AGORA2 Aeromonas veronii B565: Urea cycle
Organism: Aeromonas veronii B565
6 reactions and 9 genes.

1. N-acetylglutamate synthase (ACGS), EC 2.3.1.1
   Acetyl-CoA + L-glutamate -> N-acetyl-L-glutamate(2-) + CoA + H+  (cytosol)
   Genes: 998088.4.1598_1.peg

2. Acetylornithine deacetylase, reversible (ACODAr), EC 3.5.1.14, 3.5.1.16
   N(2)-acetyl-L-ornithine + H2O <-> Acetate + Ornithine  (cytosol)
   Genes: 998088.4.2887_14.peg or 998088.4.996_8_10.peg or 998088.4.996_8_10.peg

3. ornithine carbamoyltransferase (OCBT), EC 2.1.3.3
   Carbamoyl phosphate + Ornithine <-> L-citrulline + H+ + phosphate  (cytosol)
   Genes: 998088.4.3832_21.peg or 998088.4.391_21.peg

4. Ornithine Decarboxylase (ORNDC), EC 4.1.1.17
   H+ + Ornithine -> CO2 + Putrescine  (cytosol)
   Genes: (g.3886.peg.2886 or g.3886.peg.3148) or g.3886.peg.2023

5. N-acetyl-g-glutamyl-phosphate reductase (AGPR), EC 1.2.1.38
   2-acetamido-5-oxopentanoate + NADP+ + phosphate <-> N-acetyl-L-gamma-glutamyl phosphate(3-) + H+ + NADPH  (cytosol)
   Genes: 998088.4.392_5.peg

6. L-Glutamate 5-Semialdehyde Dehydratase (Spontaneous) (G5SADs)
   L-Glutamate 5-semialdehyde -> 1-Pyrroline-5-carboxylate + H2O + H+  (cytosol)

Genes: 998088.4.1598_1.peg, 998088.4.2887_14.peg, 998088.4.996_8_10.peg, 998088.4.392_5.peg, 998088.4.3832_21.peg, 998088.4.391_21.peg, g.3886.peg.2886, g.3886.peg.3148, g.3886.peg.2023